Cardiolipin Biosynthesis CL(a-13:0/i-17:0/i-19:0/23:0) (SMP0520620)

Organism: Mus musculus
Category: Metabolite Pathway / Metabolic

Reactions among these elements:
1. Dihydroxyacetone phosphate + NADH => Glycerol 3-phosphate + NAD; enzyme: Glycerol-3-phosphate dehydrogenase [NAD(+)], cytoplasmic (Gpd1)
2. Anteisotridecanoyl-CoA + Glycerol 3-phosphate => Coenzyme A + LysoPA(a-13:0/0:0); enzyme: Glycerol-3-phosphate acyltransferase
3. LysoPA(a-13:0/0:0) + Isoheptadecanoyl-CoA => PA(a-13:0/i-17:0) + Coenzyme A; enzyme: 1-Acyl-sn-glycerol-3-phosphate acyltransferase epsilon
4. Cytidine triphosphate + PA(a-13:0/i-17:0) => Pyrophosphate + CDP-DG(a-13:0/i-17:0); enzyme: Phosphatidate cytidylyltransferase 2
5. CDP-DG(a-13:0/i-17:0) + Glycerol 3-phosphate => PGP(a-13:0/i-17:0) + Cytidine monophosphate; enzyme: CDP-diacylglycerol--glycerol-3-phosphate 3-phosphatidyltransferase, mitochondrial

Proteins:
Glycerol-3-phosphate dehydrogenase [NAD(+)], cytoplasmic (Gpd1, P13707); Glycerol-3-phosphate dehydrogenase [NAD(+)], cytoplasmic (Gpd1, Q5DTS5); 1-Acyl-sn-glycerol-3-phosphate acyltransferase epsilon (Agpat5, Q9D1E8); 1-acyl-sn-glycerol-3-phosphate acyltransferase epsilon (Agpat5, Q8CGN6); Phosphatidate cytidylyltransferase 2 (Cds2, Q99L43); Phosphatidate cytidylyltransferase 2 (Cds2, Q6NSU1); CDP-diacylglycerol--glycerol-3-phosphate 3-phosphatidyltransferase, mitochondrial (Pgs1, Q8BHF7); CDP-diacylglycerol--glycerol-3-phosphate 3-phosphatidyltransferase, mitochondrial (Pgs1, Q8R4R7); Phosphatidylglycerophosphatase and protein-tyrosine phosphatase 1 (Ptpmt1, Q66GT5); Phosphatidylglycerophosphatase and protein-tyrosine phosphatase 1 (Ptpmt1, Q9D622); Glycerol-3-phosphate acyltransferase; Cardiolipin synthase

Genes in the diagram:
Gpam, Crls1

Metabolites:
Anteisotridecanoyl-CoA; CDP-DG(a-13:0/i-17:0); Coenzyme A; Cytidine monophosphate; Cytidine triphosphate; Dihydroxyacetone phosphate; Glycerol 3-phosphate; Hydrogen Ion; Isoheptadecanoyl-CoA; LysoPA(a-13:0/0:0); NAD; NADH; PA(a-13:0/i-17:0); PG(16:0/16:0); PGP(a-13:0/i-17:0); Phosphate; Pyrophosphate; Water

Description:
Cardiolipin (CL) is an important component of the inner mitochondrial membrane where it constitutes about 20% of the total lipid composition. It is essential for the optimal function of numerous enzymes that are involved in mitochondrial energy metabolism (Wikipedia). Cardiolipin biosynthesis occurs mainly in the mitochondria, but there also exists an alternative synthesis route for CDP-diacylglycerol that takes place in the endoplasmic reticulum. This second route may supplement this pathway. All membrane-localized enzymes are coloured dark green in the image. First, dihydroxyacetone phosphate (or glycerone phosphate) from glycolysis is used by the cytosolic enzyme glycerol-3-phosphate dehydrogenase [NAD(+)] to synthesize sn-glycerol 3-phosphate. Second, the mitochondrial outer membrane enzyme glycerol-3-phosphate acyltransferase esterifies an acyl-group to the sn-1 position of sn-glycerol 3-phosphate to form 1-acyl-sn-glycerol 3-phosphate (lysophosphatidic acid or LPA). Third, the enzyme 1-acyl-sn-glycerol-3-phosphate acyltransferase converts LPA into phosphatidic acid (PA or 1,2-diacyl-sn-glycerol 3-phosphate) by esterifying an acyl-group to the sn-2 position of the glycerol backbone. PA is then transferred to the inner mitochondrial membrane to continue cardiolipin synthesis. Fourth, magnesium-dependent phosphatidate cytidylyltransferase catalyzes the conversion of PA into CDP-diacylglycerol. Fifth, CDP-diacylglycerol--glycerol-3-phosphate 3-phosphatidyltransferase synthesizes phosphatidylglycerophosphate (PGP). Sixth, phosphatidylglycerophosphatase and protein-tyrosine phosphatase dephosphorylates PGP to form phosphatidylglycerol (PG). Last, cardiolipin synthase catalyzes the synthesis of cardiolipin by transferring a phosphatidyl group from a second CDP-diacylglycerol to PG. It requires a divalent metal cation cofactor.

References:
PMID 3027100, PMID 3755721, PMID 3015943, PMID 1721057, PMID 16682971, PMID 16141072